One subsystem of AGORA2 Salmonella enterica subsp enterica serovar Agona str 69 H 06, a genome-scale metabolic model of Salmonella enterica subsp enterica serovar Agona str 69 H 06, version 2.01: 3 reactions and 3 genes.

- ATP + Dimethylallyl diphosphate + H+ <-> Isopentenyladenosine-5-triphosphate + Diphosphate in the cytosol. 2-Isopentenyl-diphosphate:ATP delta2-isopentenyltransferase, encoded by WP_000764711.1 or SA69_RS12220.
- O-Acetyl-L-serine + trans-Zeatin <-> Acetate + H+ + Lupinate in the cytosol. O-Acetyl-L-serine acetate-lyase (adding N6-substituted adenine), encoded by WP_001109234.1.
- ADP + Dimethylallyl diphosphate + H+ <-> Isopnetenyladenosine-5-diphosphate + Diphosphate in the cytosol. 2-Isopentenyl-diphosphate:ADP delta2-isopentenyltransferase, encoded by WP_000764711.1 or SA69_RS12220.

Genes: WP_000764711.1, SA69_RS12220, WP_001109234.1

Subsystem: Zeatin biosynthesis